Path2Models BMID000000140763: Monoterpenoid biosynthesis
Organism: Salinispora arenicola (strain CNS-205)
2 reactions.
The model assigns no subsystems; reactions are grouped by the KEGG pathway of their KEGG reaction, so a group may be only a fragment of its pathway. Arrows are two-way because the pipeline did not curate directions.

1. geranyl-diphosphate diphosphate-lyase [(3S)-linalool-forming], EC 4.2.3.-, 4.2.3.25
   Geranyl diphosphate + H2O <=> diphosphate(3-) + (S)-linalool  (intracellular)

2. geranyl-diphosphate diphosphate-lyase [(3R)-linalool-forming], EC 4.2.3.26
   Geranyl diphosphate + H2O <=> diphosphate(3-) + (R)-linalool  (intracellular)